261299.0 (lanl/friendlyNets): Pyruvate metabolism
Organism: Intestinibacter bartlettii
4 reactions and 6 genes.
The model file names no subsystems; reactions are grouped by the subsystem or pathway that their identifiers have in BiGG, VMH, KEGG or MetaCyc, so a group may be only a fragment of its pathway.

reaction | equation | compartment | EC | gene rule | PMID
(S)-Malate:NADP+ oxidoreductase(oxaloacetate-decarboxylating) | NADP + L-Malate → NADPH + CO2 + Pyruvate | cytosol | 1.1.1.40 | UWO80635.1 | -
ATP:pyruvate,phosphate phosphotransferase | ATP + Phosphate + Pyruvate → PPi + AMP + Phosphoenolpyruvate + 2 H+ | cytosol | 2.7.9.1 | UWO80307.1 | -
Acetyl-CoA:formate C-acetyltransferase | Acetyl-CoA + Formate → CoA + Pyruvate | cytosol | 2.3.1.54 | UWO80817.1 or UWO80205.1 | -
(R)-S-Lactoylglutathione methylglyoxal-lyase (isomerizing) | (R)-S-Lactoylglutathione ⇌ GSH + 2-Oxopropanal | cytosol | 4.4.1.5 | UWO81989.1 or UWO81202.1 | -

Genes: UWO80307.1, UWO80635.1, UWO80817.1, UWO80205.1, UWO81989.1, UWO81202.1